One subsystem of BC03_78 (blhansen/GEM_method_review), a genome-scale metabolic model of an organism or community that the file does not name: 3 reactions and 2 genes.
The model file names no subsystems; reactions are grouped by the subsystem or pathway that their identifiers have in BiGG, VMH, KEGG or MetaCyc, so a group may be only a fragment of its pathway.

1. alanyl aminopeptidase (cys-gly), EC 3.4.11.1, 3.4.11.2, 3.4.11.23
   L-cysteinylglycine + water → L-cysteine + glycine  (cytoplasm)
   Genes: HGNC:500

2. Glutathione:cystine oxidoreductase, EC 1.8.4.4
   L-cystine + 2 glutathionate(1-) ⇌ 2 L-cysteine + glutathione disulfide(2-)  (cytoplasm)

3. L-Cysteine L-homocysteine-lyase (deaminating) Cysteine metabolism EC:4.4.1.1
   L-cysteine + water ⇌ hydrosulfide + proton + ammonium + pyruvate  (cytoplasm)
   Genes: HGNC:2501

Subsystem: Cysteine Metabolism